Glycerophospholipid metabolism in Acinetobacter baumannii Naval 2 (part 2 of 2)
Subsystem of AGORA2 Acinetobacter baumannii Naval 2, a genome-scale metabolic model of Acinetobacter baumannii Naval 2, version 2.01. It holds 182 reactions and 24 genes.

96. isotetradecanoyl-phosphatidate cytidylyltransferase, EC 2.7.7.41
   CTP + H+ + 1,2-diisotetradecanoyl-sn-glycerol 3-phosphate (12-methyl-tridecanoyl, iso-C14) => CDP-1,2-diisotetradecanoylglycerol (12-methyl-tridecanoyl, iso-C14) + Diphosphate  (cytosol)
   Genes: ACINNAV2_RS24360

97. isotetradecanoyl-CDPdiacylglycerolsn-glycerol-3-phosphate 3-phosphatidyltransferase, EC 2.7.8.5
   CDP-1,2-diisotetradecanoylglycerol (12-methyl-tridecanoyl, iso-C14) + Glycerol 3-phosphate => CMP + H+ + Phosphatidylglycerophosphate (12-methyltridecanoyl, iso-C14)  (cytosol)
   Genes: ACINNAV2_RS13990

98. isotetradecanoyl-Phosphatidylglycerophosphate phosphohydrolase, EC 3.1.3.27
   H2O + Phosphatidylglycerophosphate (12-methyltridecanoyl, iso-C14) => Phosphatidylglycerol (12-methyltridecanoyl, iso-C14) + phosphate  (cytosol)
   Genes: ACINNAV2_RS0104260

99. isotetradecanoyl-CDPdiacylglycerol-serine O-phosphatidyltransferase, EC 2.7.8.8
   CDP-1,2-diisotetradecanoylglycerol (12-methyl-tridecanoyl, iso-C14) + L-serine => CMP + H+ + Phosphatidylserine (12-methyl-tridecanoyl, iso-C14)  (cytosol)
   Genes: ACINNAV2_RS14120

100. isotetradecanoyl-phosphatidylserine decarboxylase, EC 4.1.1.65
   H+ + Phosphatidylserine (12-methyl-tridecanoyl, iso-C14) => CO2 + Phosphatidylethanolamine (12-methyl-tridecanoyl, iso-C14)  (cytosol)
   Genes: ACINNAV2_RS11720

101. isopentadecanoyl-glycerol-3-phosphate O-acyltransferase, EC 2.3.1.15
   Glycerol 3-phosphate + H+ + fa3coa,Iso-C15:0 CoA Isopentadecanoyl-CoA => 1-isopentadecanoyl-sn-glycerol 3-phosphate (13-methyl-tetradecanoyl, iso-C15) + CoA  (cytosol)
   Genes: ACINNAV2_RS07590

102. isopentadecanoyl-1-acylglycerol-3-phosphate O-acyltransferase, EC 2.3.1.51
   1-isopentadecanoyl-sn-glycerol 3-phosphate (13-methyl-tetradecanoyl, iso-C15) + fa3coa,Iso-C15:0 CoA Isopentadecanoyl-CoA => CoA + H+ + 1,2-diisopentadecanoyl-sn-glycerol 3-phosphate (13-methyl-tetradecanoyl, iso-C15)  (cytosol)
   Genes: ACINNAV2_RS05345 or ACINNAV2_RS12675

103. isopentadecanoyl-phosphatidate cytidylyltransferase, EC 2.7.7.41
   CTP + H+ + 1,2-diisopentadecanoyl-sn-glycerol 3-phosphate (13-methyl-tetradecanoyl, iso-C15) => CDP-1,2-diisopentadecanoylglycerol (13-methyl-tetradecanoyl, iso-C15) + Diphosphate  (cytosol)
   Genes: ACINNAV2_RS24360

104. isopentadecanoyl-CDPdiacylglycerolsn-glycerol-3-phosphate 3-phosphatidyltransferase, EC 2.7.8.5
   CDP-1,2-diisopentadecanoylglycerol (13-methyl-tetradecanoyl, iso-C15) + Glycerol 3-phosphate => CMP + H+ + Phosphatidylglycerophosphate (13-methyltetradecanoyl, iso-C15)  (cytosol)
   Genes: ACINNAV2_RS13990

105. isopentadecanoyl-Phosphatidylglycerophosphate phosphohydrolase, EC 3.1.3.27
   H2O + Phosphatidylglycerophosphate (13-methyltetradecanoyl, iso-C15) => Phosphatidylglycerol (13-methyltetradecanoyl, iso-C15) + phosphate  (cytosol)
   Genes: ACINNAV2_RS0104260

106. isopentadecanoyl-CDPdiacylglycerol-serine O-phosphatidyltransferase, EC 2.7.8.8
   CDP-1,2-diisopentadecanoylglycerol (13-methyl-tetradecanoyl, iso-C15) + L-serine => CMP + H+ + Phosphatidylserine (13-methyl-tetradecanoyl, iso-C15)  (cytosol)
   Genes: ACINNAV2_RS14120

107. isopentadecanoyl-phosphatidylserine decarboxylase, EC 4.1.1.65
   H+ + Phosphatidylserine (13-methyl-tetradecanoyl, iso-C15) => CO2 + Phosphatidylethanolamine (13-methyl-tetradecanoyl, iso-C15)  (cytosol)
   Genes: ACINNAV2_RS11720

108. isohexadecanoyl-glycerol-3-phosphate O-acyltransferase, EC 2.3.1.15
   Glycerol 3-phosphate + H+ + fa6coa,Iso-C16:0 CoA Isohexadecanoyl-CoA => 1-isohexadecanoyl-sn-glycerol 3-phosphate (14-methyl-pentadecanoyl, iso-C16) + CoA  (cytosol)
   Genes: ACINNAV2_RS07590

109. isohexadecanoyl-1-acylglycerol-3-phosphate O-acyltransferase, EC 2.3.1.51
   1-isohexadecanoyl-sn-glycerol 3-phosphate (14-methyl-pentadecanoyl, iso-C16) + fa6coa,Iso-C16:0 CoA Isohexadecanoyl-CoA => CoA + H+ + 1,2-diisohexadecanoyl-sn-glycerol 3-phosphate (14-methyl-pentadecanoyl, iso-C16)  (cytosol)
   Genes: ACINNAV2_RS05345 or ACINNAV2_RS12675

110. isohexadecanoyl-phosphatidate cytidylyltransferase, EC 2.7.7.41
   CTP + H+ + 1,2-diisohexadecanoyl-sn-glycerol 3-phosphate (14-methyl-pentadecanoyl, iso-C16) => CDP-1,2-diisohexadecanoylglycerol (14-methyl-pentadecanoyl, iso-C16) + Diphosphate  (cytosol)
   Genes: ACINNAV2_RS24360

111. isohexadecanoyl-CDPdiacylglycerolsn-glycerol-3-phosphate 3-phosphatidyltransferase, EC 2.7.8.5
   CDP-1,2-diisohexadecanoylglycerol (14-methyl-pentadecanoyl, iso-C16) + Glycerol 3-phosphate => CMP + H+ + Phosphatidylglycerophosphate (14-methylpentadecanoyl, iso-C16)  (cytosol)
   Genes: ACINNAV2_RS13990

112. isohexadecanoyl-Phosphatidylglycerophosphate phosphohydrolase, EC 3.1.3.27
   H2O + Phosphatidylglycerophosphate (14-methylpentadecanoyl, iso-C16) => Phosphatidylglycerol (14-methylpentadecanoyl, iso-C16) + phosphate  (cytosol)
   Genes: ACINNAV2_RS0104260

113. isohexadecanoyl-CDPdiacylglycerol-serine O-phosphatidyltransferase, EC 2.7.8.8
   CDP-1,2-diisohexadecanoylglycerol (14-methyl-pentadecanoyl, iso-C16) + L-serine => CMP + H+ + Phosphatidylserine (14-methyl-pentadecanoyl, iso-C16)  (cytosol)
   Genes: ACINNAV2_RS14120

114. isohexadecanoyl-phosphatidylserine decarboxylase, EC 4.1.1.65
   H+ + Phosphatidylserine (14-methyl-pentadecanoyl, iso-C16) => CO2 + Phosphatidylethanolamine (14-methyl-pentadecanoyl, iso-C16)  (cytosol)
   Genes: ACINNAV2_RS11720

115. isoheptadecanoyl-glycerol-3-phosphate O-acyltransferase, EC 2.3.1.15
   Glycerol 3-phosphate + fa11coa, Iso-C17:0 CoA Isoheptadecanoyl-CoA => 1-isoheptadecanoyl-sn-glycerol 3-phosphate (15-methyl-hexadecanoyl, iso-C17) + CoA  (cytosol)
   Genes: ACINNAV2_RS07590

116. isoheptadecanoyl-1-acylglycerol-3-phosphate O-acyltransferase, EC 2.3.1.51
   1-isoheptadecanoyl-sn-glycerol 3-phosphate (15-methyl-hexadecanoyl, iso-C17) + fa11coa, Iso-C17:0 CoA Isoheptadecanoyl-CoA => CoA + 1,2-diisoheptadecanoyl-sn-glycerol 3-phosphate (15-methyl-hexadecanoyl, iso-C17)  (cytosol)
   Genes: ACINNAV2_RS12675 or ACINNAV2_RS05345

117. isoheptadecanoyl-phosphatidate cytidylyltransferase, EC 2.7.7.41
   CTP + H+ + 1,2-diisoheptadecanoyl-sn-glycerol 3-phosphate (15-methyl-hexadecanoyl, iso-C17) => CDP-1,2-diisoheptadecanoylglycerol (15-methyl-hexadecanoyl, iso-C17) + Diphosphate  (cytosol)
   Genes: ACINNAV2_RS24360

118. isoheptadecanoyl-CDPdiacylglycerolsn-glycerol-3-phosphate 3-phosphatidyltransferase, EC 2.7.8.5
   CDP-1,2-diisoheptadecanoylglycerol (15-methyl-hexadecanoyl, iso-C17) + Glycerol 3-phosphate => CMP + H+ + Phosphatidylglycerophosphate (15-methyl-hexadecanoyl, iso-C17)  (cytosol)
   Genes: ACINNAV2_RS13990

119. isoheptadecanoyl-Phosphatidylglycerophosphate phosphohydrolase, EC 3.1.3.27
   H2O + Phosphatidylglycerophosphate (15-methyl-hexadecanoyl, iso-C17) => Phosphatidylglycerol (15-methyl-hexadecanoyl, iso-C17) + phosphate  (cytosol)
   Genes: ACINNAV2_RS0104260

120. isoheptadecanoyl-CDPdiacylglycerol-serine O-phosphatidyltransferase, EC 2.7.8.8
   CDP-1,2-diisoheptadecanoylglycerol (15-methyl-hexadecanoyl, iso-C17) + L-serine => CMP + H+ + Phosphatidylserine (15-methyl-hexadecanoyl, iso-C17)  (cytosol)
   Genes: ACINNAV2_RS14120

121. isoheptadecanoyl-phosphatidylserine decarboxylase, EC 4.1.1.65
   H+ + Phosphatidylserine (15-methyl-hexadecanoyl, iso-C17) => CO2 + Phosphatidylethanolamine (15-methyl-hexadecanoyl, iso-C17)  (cytosol)
   Genes: ACINNAV2_RS11720

122. Glycerol-3-Phosphate Dehydrogenase (NAD), EC 1.1.1.94
   Glycerol 3-phosphate + NAD+ <=> Dihydroxyacetone phosphate + H+ + NADH  (cytosol)
   Genes: ACINNAV2_RS23560

123. Alkaline Phosphatase, EC 3.1.3.1
   Dihydroxyacetone phosphate + H2O => glycerone + phosphate  (cytosol)
   Genes: ACINNAV2_RS13245

124. glycerol-3-phosphate dehydrogenase (NADP), EC 1.1.1.94
   Glycerol 3-phosphate + NADP+ => Dihydroxyacetone phosphate + H+ + NADPH  (cytosol)
   Genes: ACINNAV2_RS23560

125. glycerol-3-phosphate dehydrogenase (ubiquinone-8), EC 1.1.99.5
   Glycerol 3-phosphate + Ubiquinone-8 => Dihydroxyacetone phosphate + Ubiquinol-8  (cytosol)
   Genes: ACINNAV2_RS15205

126. glycerol-3-phosphate dehydrogenase (menaquinone-8), EC 1.1.99.5
   Glycerol 3-phosphate + Menaquinone 8 => Dihydroxyacetone phosphate + Menaquinol 8  (cytosol)
   Genes: ACINNAV2_RS15205

127. glycerol-3-phosphate dehydrogenase (demethylmenaquinone-8), EC 1.1.99.5
   2-Demethylmenaquinone 8 + Glycerol 3-phosphate => 2-Demethylmenaquinol 8 + Dihydroxyacetone phosphate  (cytosol)
   Genes: ACINNAV2_RS15205

128. glycerol 3 phosphate dehydrogenase FAD irreversible
   FAD + Glycerol 3-phosphate => Dihydroxyacetone phosphate + FADH2  (cytosol)
   Genes: ACINNAV2_RS15205

129. Phosphatidylserine syntase (n-C14:0), EC 2.7.8.8
   CDP-1,2-ditetradecanoylglycerol + L-serine => CMP + H+ + phosphatidylserine (ditetradecanoyl, n-C14:0)  (cytosol)
   Genes: ACINNAV2_RS14120

130. Phosphatidylserine decarboxylase (n-C14:0), EC 4.1.1.65
   H+ + phosphatidylserine (ditetradecanoyl, n-C14:0) => CO2 + phosphatidylethanolamine (ditetradecanoyl, n-C14:0)  (cytosol)
   Genes: ACINNAV2_RS11720

131. 6-carboxyhexanoate-CoA ligase, EC 6.2.1.14
   ATP + CoA + Pimelate => AMP + Pimeloyl-CoA + Diphosphate  (cytosol)

132. diacylglycerol kinase (n-C12:0), EC 2.7.1.107
   1,2-Diacyl-sn-glycerol (didodecanoyl, n-C12:0) + ATP => ADP + H+ + 1,2-didodecanoyl-sn-glycerol 3-phosphate  (cytosol)
   Genes: ACINNAV2_RS15240

133. diacylglycerol kinase (n-C14:0), EC 2.7.1.107
   1,2-Diacyl-sn-glycerol (ditetradecanoyl, n-C14:0) + ATP => ADP + H+ + 1,2-ditetradecanoyl-sn-glycerol 3-phosphate  (cytosol)
   Genes: ACINNAV2_RS15240

134. diacylglycerol kinase (n-C14:1), EC 2.7.1.107
   1,2-Diacyl-sn-glycerol (ditetradec-7-enoyl, n-C14:1) + ATP => ADP + H+ + 1,2-ditetradec-7-enoyl-sn-glycerol 3-phosphate  (cytosol)
   Genes: ACINNAV2_RS15240

135. diacylglycerol kinase (n-C16:0), EC 2.7.1.107
   1,2-Diacyl-sn-glycerol (dihexadecanoyl, n-C16:0) + ATP => ADP + H+ + 1,2-dihexadecanoyl-sn-glycerol 3-phosphate  (cytosol)
   Genes: ACINNAV2_RS15240

136. diacylglycerol kinase (n-C16:1), EC 2.7.1.107
   1,2-Diacyl-sn-glycerol (dihexadec-9-enoyl, n-C16:1) + ATP => ADP + H+ + 1,2-dihexadec-9-enoyl-sn-glycerol 3-phosphate  (cytosol)
   Genes: ACINNAV2_RS15240

137. diacylglycerol kinase (n-C18:0), EC 2.7.1.107
   1,2-Diacyl-sn-glycerol (dioctadecanoyl, n-C18:0) + ATP => ADP + H+ + 1,2-dioctadecanoyl-sn-glycerol 3-phosphate  (cytosol)
   Genes: ACINNAV2_RS15240

138. diacylglycerol kinase (n-C18:1), EC 2.7.1.107
   1,2-Diacyl-sn-glycerol (dioctadec-11-enoyl, n-C18:1) + ATP => ADP + H+ + 1,2-dioctadec-11-enoyl-sn-glycerol 3-phosphate  (cytosol)
   Genes: ACINNAV2_RS15240

139. Glycerophosphodiester Phosphodiesterase (Glycerophosphocholine), EC 3.1.4.2, 3.1.4.46
   sn-Glycero-3-phosphocholine + H2O => Choline + Glycerol 3-phosphate + H+  (cytosol)
   Genes: ACINNAV2_RS15250 or ACINNAV2_RS22950 or ACINNAV2_RS10350

140. anteisoheptadecanoyl-Diacylglycerol kinase, EC 2.7.1.107
   1,2-Dianteisoheptadecanoyl-sn-glycerol + ATP => ADP + H+ + 1,2-dianteisoheptadecanoyl-sn-glycerol 3-phosphate (14-methyl-hexadecanoyl, anteiso-C17)  (cytosol)
   Genes: ACINNAV2_RS15240

141. anteisopentadecanoyl-Diacylglycerol kinase, EC 2.7.1.107
   1,2-Dianteisopentadecanoyl-sn-glycerol + ATP => ADP + H+ + 1,2-dianteisopentadecanoyl-sn-glycerol 3-phosphate (12-methyl-tetradecanoyl, anteiso-C15)  (cytosol)
   Genes: ACINNAV2_RS15240

142. isoheptadecanoyl-Diacylglycerol kinase, EC 2.7.1.107
   1,2-Diisoheptadecanoyl-sn-glycerol + ATP => ADP + H+ + 1,2-diisoheptadecanoyl-sn-glycerol 3-phosphate (15-methyl-hexadecanoyl, iso-C17)  (cytosol)
   Genes: ACINNAV2_RS15240

143. isohexadecanoyl-Diacylglycerol kinase, EC 2.7.1.107
   1,2-Diisohexadecanoyl-sn-glycerol + ATP => ADP + H+ + 1,2-diisohexadecanoyl-sn-glycerol 3-phosphate (14-methyl-pentadecanoyl, iso-C16)  (cytosol)
   Genes: ACINNAV2_RS15240

144. isopentadecanoyl-Diacylglycerol kinase, EC 2.7.1.107
   1,2-Diisopentadecanoyl-sn-glycerol + ATP => ADP + H+ + 1,2-diisopentadecanoyl-sn-glycerol 3-phosphate (13-methyl-tetradecanoyl, iso-C15)  (cytosol)
   Genes: ACINNAV2_RS15240

145. isotetradecanoyl-Diacylglycerol kinase, EC 2.7.1.107
   1,2-Diisotetradecanoyl-sn-glycerol + ATP => ADP + H+ + 1,2-diisotetradecanoyl-sn-glycerol 3-phosphate (12-methyl-tridecanoyl, iso-C14)  (cytosol)
   Genes: ACINNAV2_RS15240

146. Lysophospholipase L1 (2-acylglycerophosphoethanolamine, n-C12:0), EC 3.1.1.5
   1-Acyl-sn-glycero-3-phosphoethanolamine (n-C12:0) + H2O => laurate + sn-Glycero-3-phosphoethanolamine + H+  (cytosol)
   Genes: ACINNAV2_RS21120 or ACINNAV2_RS23310 or ACINNAV2_RS23105 or ACINNAV2_RS19975

147. Glycerophosphodiester phosphodiesterase (Glycerophosphoethanolamine), EC 3.1.4.46
   sn-Glycero-3-phosphoethanolamine + H2O => Ethanolamine + Glycerol 3-phosphate + H+  (cytosol)
   Genes: ACINNAV2_RS15250 or ACINNAV2_RS10350 or ACINNAV2_RS22950

148. Lysophospholipase L1 (2-acylglycerophosphoethanolamine, n-C14:0), EC 3.1.1.5
   1-Acyl-sn-glycero-3-phosphoethanolamine (n-C14:0) + H2O => sn-Glycero-3-phosphoethanolamine + H+ + tetradecanoate (n-C14:0)  (cytosol)
   Genes: ACINNAV2_RS19975 or ACINNAV2_RS21120 or ACINNAV2_RS23310 or ACINNAV2_RS23105

149. Lysophospholipase L1 (2-acylglycerophosphoethanolamine, n-C14:1), EC 3.1.1.5
   1-Acyl-sn-glycero-3-phosphoethanolamine (n-C14:1) + H2O => sn-Glycero-3-phosphoethanolamine + H+ + tetradecenoate (n-C14:1)  (cytosol)
   Genes: ACINNAV2_RS19975 or ACINNAV2_RS21120 or ACINNAV2_RS23105 or ACINNAV2_RS23310

150. Lysophospholipase L1 (2-acylglycerophosphoethanolamine, n-C16:0), EC 3.1.1.5
   1-Acyl-sn-glycero-3-phosphoethanolamine (n-C16:0) + H2O => sn-Glycero-3-phosphoethanolamine + H+ + Hexadecanoate (n-C16:0)  (cytosol)
   Genes: ACINNAV2_RS19975 or ACINNAV2_RS21120 or ACINNAV2_RS23105 or ACINNAV2_RS23310

151. Lysophospholipase L1 (2-acylglycerophosphoethanolamine, n-C16:1), EC 3.1.1.5
   1-Acyl-sn-glycero-3-phosphoethanolamine (n-C16:1) + H2O => sn-Glycero-3-phosphoethanolamine + H+ + Hexadecenoate (n-C16:1)  (cytosol)
   Genes: ACINNAV2_RS21120 or ACINNAV2_RS23310 or ACINNAV2_RS23105 or ACINNAV2_RS19975

152. Lysophospholipase L1 (2-acylglycerophosphoethanolamine, n-C18:0), EC 3.1.1.5
   1-Acyl-sn-glycero-3-phosphoethanolamine (n-C18:0) + H2O => sn-Glycero-3-phosphoethanolamine + H+ + octadecanoate (n-C18:0)  (cytosol)
   Genes: ACINNAV2_RS23105 or ACINNAV2_RS23310 or ACINNAV2_RS21120 or ACINNAV2_RS19975

153. Lysophospholipase L1 (2-acylglycerophosphoethanolamine, n-C18:1), EC 3.1.1.5
   1-Acyl-sn-glycero-3-phosphoethanolamine (n-C18:1) + H2O => sn-Glycero-3-phosphoethanolamine + H+ + octadecenoate (n-C18:1)  (cytosol)
   Genes: ACINNAV2_RS19975 or ACINNAV2_RS21120 or ACINNAV2_RS23105 or ACINNAV2_RS23310

154. Lysophospholipase L1 (2-acylglycerophosphoglycerol, n-C12:0), EC 3.1.1.5
   1-Acyl-sn-glycero-3-phosphoglycerol (n-C12:0) + H2O => laurate + Glycerophosphoglycerol + H+  (cytosol)
   Genes: ACINNAV2_RS19975 or ACINNAV2_RS23310 or ACINNAV2_RS23105 or ACINNAV2_RS21120

155. Glycerophosphodiester phosphodiesterase (Glycerophosphoglycerol), EC 3.1.4.46
   Glycerophosphoglycerol + H2O => Glycerol 3-phosphate + Glycerol + H+  (cytosol)
   Genes: ACINNAV2_RS15250 or ACINNAV2_RS22950 or ACINNAV2_RS10350

156. Lysophospholipase L1 (2-acylglycerophosphoglycerol, n-C14:0), EC 3.1.1.5
   1-Acyl-sn-glycero-3-phosphoglycerol (n-C14:0) + H2O => Glycerophosphoglycerol + H+ + tetradecanoate (n-C14:0)  (cytosol)
   Genes: ACINNAV2_RS19975 or ACINNAV2_RS23310 or ACINNAV2_RS23105 or ACINNAV2_RS21120

157. Lysophospholipase L1 (2-acylglycerophosphoglycerol, n-C14:1), EC 3.1.1.5
   1-Acyl-sn-glycero-3-phosphoglycerol (n-C14:1) + H2O => Glycerophosphoglycerol + H+ + tetradecenoate (n-C14:1)  (cytosol)
   Genes: ACINNAV2_RS19975 or ACINNAV2_RS21120 or ACINNAV2_RS23310 or ACINNAV2_RS23105

158. Lysophospholipase L1 (2-acylglycerophosphoglycerol, n-C16:0), EC 3.1.1.5
   1-Acyl-sn-glycero-3-phosphoglycerol (n-C16:0) + H2O => Glycerophosphoglycerol + H+ + Hexadecanoate (n-C16:0)  (cytosol)
   Genes: ACINNAV2_RS19975 or ACINNAV2_RS23310 or ACINNAV2_RS23105 or ACINNAV2_RS21120

159. Lysophospholipase L1 (2-acylglycerophosphoglycerol, n-C16:1), EC 3.1.1.5
   1-Acyl-sn-glycero-3-phosphoglycerol (n-C16:1) + H2O => Glycerophosphoglycerol + H+ + Hexadecenoate (n-C16:1)  (cytosol)
   Genes: ACINNAV2_RS21120 or ACINNAV2_RS23310 or ACINNAV2_RS23105 or ACINNAV2_RS19975

160. Lysophospholipase L1 (2-acylglycerophosphoglycerol, n-C18:0), EC 3.1.1.5
   1-Acyl-sn-glycero-3-phosphoglycerol (n-C18:0) + H2O => Glycerophosphoglycerol + H+ + octadecanoate (n-C18:0)  (cytosol)
   Genes: ACINNAV2_RS21120 or ACINNAV2_RS23310 or ACINNAV2_RS23105 or ACINNAV2_RS19975

161. Lysophospholipase L1 (2-acylglycerophosphoglycerol, n-C18:1), EC 3.1.1.5
   1-Acyl-sn-glycero-3-phosphoglycerol (n-C18:1) + H2O => Glycerophosphoglycerol + H+ + octadecenoate (n-C18:1)  (cytosol)
   Genes: ACINNAV2_RS21120 or ACINNAV2_RS23310 or ACINNAV2_RS23105 or ACINNAV2_RS19975

162. Lysophospholipase L2 (2-acylglycerophosphotidate, n-C12:0), EC 3.1.1.5
   2-dodecanoyl-sn-glycerol 3-phosphate + H2O => laurate + Glycerol 3-phosphate + 2 H+  (cytosol)
   Genes: ACINNAV2_RS19975 or ACINNAV2_RS23310 or ACINNAV2_RS23105 or ACINNAV2_RS21120

163. Lysophospholipase L2 (2-acylglycerophosphotidate, n-C14:0), EC 3.1.1.5
   2-tetradecanoyl-sn-glycerol 3-phosphate + H2O => Glycerol 3-phosphate + 2 H+ + tetradecanoate (n-C14:0)  (cytosol)
   Genes: ACINNAV2_RS19975 or ACINNAV2_RS23105 or ACINNAV2_RS23310 or ACINNAV2_RS21120

164. Lysophospholipase L2 (2-acylglycerophosphotidate, n-C14:1), EC 3.1.1.5
   2-tetradec-7-enoyl-sn-glycerol 3-phosphate + H2O => Glycerol 3-phosphate + 2 H+ + tetradecenoate (n-C14:1)  (cytosol)
   Genes: ACINNAV2_RS23105 or ACINNAV2_RS23310 or ACINNAV2_RS21120 or ACINNAV2_RS19975

165. Lysophospholipase L2 (2-acylglycerophosphotidate, n-C16:0), EC 3.1.1.5
   2-hexadecanoyl-sn-glycerol 3-phosphate + H2O => Glycerol 3-phosphate + 2 H+ + Hexadecanoate (n-C16:0)  (cytosol)
   Genes: ACINNAV2_RS21120 or ACINNAV2_RS23105 or ACINNAV2_RS23310 or ACINNAV2_RS19975

166. Lysophospholipase L2 (2-acylglycerophosphotidate, n-C16:1), EC 3.1.1.5
   2-hexadec-9-enoyl-sn-glycerol 3-phosphate + H2O => Glycerol 3-phosphate + 2 H+ + Hexadecenoate (n-C16:1)  (cytosol)
   Genes: ACINNAV2_RS21120 or ACINNAV2_RS23310 or ACINNAV2_RS23105 or ACINNAV2_RS19975

167. Lysophospholipase L2 (2-acylglycerophosphotidate, n-C18:0), EC 3.1.1.5
   2-octadecanoyl-sn-glycerol 3-phosphate + H2O => Glycerol 3-phosphate + 2 H+ + octadecanoate (n-C18:0)  (cytosol)
   Genes: ACINNAV2_RS23105 or ACINNAV2_RS23310 or ACINNAV2_RS21120 or ACINNAV2_RS19975

168. Lysophospholipase L2 (2-acylglycerophosphotidate, n-C18:1), EC 3.1.1.5
   2-octadec-11-enoyl-sn-glycerol 3-phosphate + H2O => Glycerol 3-phosphate + 2 H+ + octadecenoate (n-C18:1)  (cytosol)
   Genes: ACINNAV2_RS19975 or ACINNAV2_RS21120 or ACINNAV2_RS23105 or ACINNAV2_RS23310

169. Lysophospholipase L2 (2-acylglycerophosphoethanolamine, n-C12:0), EC 3.1.1.5
   2-Acyl-sn-glycero-3-phosphoethanolamine (n-C12:0) + H2O => laurate + sn-Glycero-3-phosphoethanolamine + H+  (cytosol)
   Genes: ACINNAV2_RS19975 or ACINNAV2_RS21120 or ACINNAV2_RS23310 or ACINNAV2_RS23105

170. Lysophospholipase L2 (2-acylglycerophosphoethanolamine, n-C14:0), EC 3.1.1.5
   2-Acyl-sn-glycero-3-phosphoethanolamine (n-C14:0) + H2O => sn-Glycero-3-phosphoethanolamine + H+ + tetradecanoate (n-C14:0)  (cytosol)
   Genes: ACINNAV2_RS19975 or ACINNAV2_RS23105 or ACINNAV2_RS23310 or ACINNAV2_RS21120

171. Lysophospholipase L2 (2-acylglycerophosphoethanolamine, n-C14:1), EC 3.1.1.5
   2-Acyl-sn-glycero-3-phosphoethanolamine (n-C14:1) + H2O => sn-Glycero-3-phosphoethanolamine + H+ + tetradecenoate (n-C14:1)  (cytosol)
   Genes: ACINNAV2_RS23105 or ACINNAV2_RS23310 or ACINNAV2_RS21120 or ACINNAV2_RS19975

172. Lysophospholipase L2 (2-acylglycerophosphoethanolamine, n-C16:0), EC 3.1.1.5
   2-Acyl-sn-glycero-3-phosphoethanolamine (n-C16:0) + H2O => sn-Glycero-3-phosphoethanolamine + H+ + Hexadecanoate (n-C16:0)  (cytosol)
   Genes: ACINNAV2_RS23105 or ACINNAV2_RS23310 or ACINNAV2_RS21120 or ACINNAV2_RS19975

173. Lysophospholipase L2 (2-acylglycerophosphoethanolamine, n-C16:1), EC 3.1.1.5
   2-Acyl-sn-glycero-3-phosphoethanolamine (n-C16:1) + H2O => sn-Glycero-3-phosphoethanolamine + H+ + Hexadecenoate (n-C16:1)  (cytosol)
   Genes: ACINNAV2_RS21120 or ACINNAV2_RS23310 or ACINNAV2_RS23105 or ACINNAV2_RS19975

174. Lysophospholipase L2 (2-acylglycerophosphoethanolamine, n-C18:0), EC 3.1.1.5
   2-Acyl-sn-glycero-3-phosphoethanolamine (n-C18:0) + H2O => sn-Glycero-3-phosphoethanolamine + H+ + octadecanoate (n-C18:0)  (cytosol)
   Genes: ACINNAV2_RS21120 or ACINNAV2_RS23105 or ACINNAV2_RS23310 or ACINNAV2_RS19975

175. Lysophospholipase L2 (2-acylglycerophosphoethanolamine, n-C18:1), EC 3.1.1.5
   2-Acyl-sn-glycero-3-phosphoethanolamine (n-C18:1) + H2O => sn-Glycero-3-phosphoethanolamine + H+ + octadecenoate (n-C18:1)  (cytosol)
   Genes: ACINNAV2_RS19975 or ACINNAV2_RS23105 or ACINNAV2_RS23310 or ACINNAV2_RS21120

176. Lysophospholipase L2 (2-acylglycerophosphoglycerol, n-C12:0), EC 3.1.1.5
   2-Acyl-sn-glycero-3-phosphoglycerol (n-C12:0) + H2O => laurate + Glycerophosphoglycerol + H+  (cytosol)
   Genes: ACINNAV2_RS19975 or ACINNAV2_RS21120 or ACINNAV2_RS23105 or ACINNAV2_RS23310

177. Lysophospholipase L2 (2-acylglycerophosphoglycerol, n-C14:0), EC 3.1.1.5
   2-Acyl-sn-glycero-3-phosphoglycerol (n-C14:0) + H2O => Glycerophosphoglycerol + H+ + tetradecanoate (n-C14:0)  (cytosol)
   Genes: ACINNAV2_RS23310 or ACINNAV2_RS23105 or ACINNAV2_RS21120 or ACINNAV2_RS19975

178. Lysophospholipase L2 (2-acylglycerophosphoglycerol, n-C14:1), EC 3.1.1.5
   2-Acyl-sn-glycero-3-phosphoglycerol (n-C14:1) + H2O => Glycerophosphoglycerol + H+ + tetradecenoate (n-C14:1)  (cytosol)
   Genes: ACINNAV2_RS19975 or ACINNAV2_RS23310 or ACINNAV2_RS23105 or ACINNAV2_RS21120

179. Lysophospholipase L2 (2-acylglycerophosphoglycerol, n-C16:0), EC 3.1.1.5
   2-Acyl-sn-glycero-3-phosphoglycerol (n-C16:0) + H2O => Glycerophosphoglycerol + H+ + Hexadecanoate (n-C16:0)  (cytosol)
   Genes: ACINNAV2_RS23310 or ACINNAV2_RS23105 or ACINNAV2_RS21120 or ACINNAV2_RS19975

180. Lysophospholipase L2 (2-acylglycerophosphoglycerol, n-C16:1), EC 3.1.1.5
   2-Acyl-sn-glycero-3-phosphoglycerol (n-C16:1) + H2O => Glycerophosphoglycerol + H+ + Hexadecenoate (n-C16:1)  (cytosol)
   Genes: ACINNAV2_RS19975 or ACINNAV2_RS23105 or ACINNAV2_RS23310 or ACINNAV2_RS21120

181. Lysophospholipase L2 (2-acylglycerophosphoglycerol, n-C18:0), EC 3.1.1.5
   2-Acyl-sn-glycero-3-phosphoglycerol (n-C18:0) + H2O => Glycerophosphoglycerol + H+ + octadecanoate (n-C18:0)  (cytosol)
   Genes: ACINNAV2_RS21120 or ACINNAV2_RS23310 or ACINNAV2_RS23105 or ACINNAV2_RS19975

182. Lysophospholipase L2 (2-acylglycerophosphoglycerol, n-C18:1), EC 3.1.1.5
   2-Acyl-sn-glycero-3-phosphoglycerol (n-C18:1) + H2O => Glycerophosphoglycerol + H+ + octadecenoate (n-C18:1)  (cytosol)
   Genes: ACINNAV2_RS19975 or ACINNAV2_RS21120 or ACINNAV2_RS23310 or ACINNAV2_RS23105